# Metabolic pathways - Agelaius tricolor (tricolored blackbird) (part 7 of 12)
KEGG pathway atrc01100
Organism: Agelaius tricolor (tricolored blackbird) (Eukaryotes > Animals > Birds > Passeriformes)
The steps and any description are KEGG's general ones. This genome's genes are matched to them by orthology.
Only part of this genome's gene assignments is listed here.

[Further reactions]
* Retinal <=> beta-Carotene. beta-Carotene + Oxygen <=> 2 Retinal (R00032, EC 1.13.11.63). Catalysed by beta-carotene 15,15'-dioxygenase: BCO1 (139596437).
* Retinal <=> Retinoate. Retinal + NAD+ + H2O <=> Retinoate + NADH + H+ (R02123, EC 1.2.1.36). Catalysed by retinal dehydrogenase: ALDH1A3 (139596745), ALDH1A2 (139596907), ALDH1A1 (139600453).
* Retinoate <=> all-trans-4-Hydroxyretinoic acid. Retinoate + [Reduced NADPH---hemoprotein reductase] + Oxygen <=> all-trans-4-Hydroxyretinoic acid + [Oxidized NADPH---hemoprotein reductase] + H2O (R08392, EC 1.14.14.-). Catalysed by cytochrome P450 family 2 subfamily W1: CYP2W1 (139598076); cytochrome P450 family 26 subfamily A: CYP26A1 (139595628); cytochrome P450 family 26 subfamily B: CYP26B1 (139604655); cytochrome P450 family 26 subfamily C: CYP26C1 (139595332).
* Retinal <=> Retinoate. Retinal + Oxygen + H2O <=> Retinoate + Hydrogen peroxide (R02125, EC 1.2.3.1). Catalysed by aldehyde oxidase: AOX1 (139593571).
* Links Retinyl ester and 11-cis-Retinol. Retinyl ester + H2O <=> 11-cis-Retinol + Fatty acid (R08388, EC 3.1.1.64). Catalysed by retinoid isomerohydrolase / lutein isomerase: RPE65 (139594605).
* 11-cis-Retinol <=> 11-cis-Retinyl palmitate. Palmitoylphosphatidylcholine + 11-cis-Retinol <=> 11-cis-Retinyl palmitate + 2-Acyl-sn-glycero-3-phosphocholine (R08389, EC 2.3.1.135). Catalysed by phosphatidylcholine-retinol O-acyltransferase: LRAT (139592286).
* Retinol <=> Retinal. Retinol + NADP+ <=> Retinal + NADPH + H+ (R08379, EC 1.1.1.300, 1.1.1.-). Catalysed by short-chain dehydrogenase/reductase 3: DHRS3 (139600560); dehydrogenase/reductase SDR family member 4: 139586663; retinol dehydrogenase 8: RDH8 (139585731); retinol dehydrogenase 10: RDH10 (139587126); retinol dehydrogenase 12: 139590055.
* Links Retinol and Retinyl ester. Phosphatidylcholine + Retinol <=> 2-Acyl-sn-glycero-3-phosphocholine + Retinyl ester (R08387, EC 2.3.1.135). Catalysed by phosphatidylcholine-retinol O-acyltransferase: LRAT.
* CoA <=> Acyl-carrier protein. CoA + Apo-[acyl-carrier protein] <=> Adenosine 3',5'-bisphosphate + Acyl-carrier protein (R01625, EC 2.7.8.-). Catalysed by 4'-phosphopantetheinyl transferase: AASDHPPT (139593339).
* Pantetheine 4'-phosphate <=> Dephospho-CoA. Dephospho-CoA + H2O <=> Pantetheine 4'-phosphate + AMP (R03036, EC 3.6.1.9). Catalysed by ectonucleotide pyrophosphatase/phosphodiesterase family member 1/3: ENPP1 (139594418), ENPP3 (139594422).
* Acetyl-CoA <=> Malonyl-CoA. Malonyl-CoA <=> Acetyl-CoA + CO2 (R00233, EC 4.1.1.9). Catalysed by malonyl-CoA decarboxylase: MLYCD (139596450).
* Malonyl-CoA <=> Very-long-chain 3-oxoacyl-CoA. Very-long-chain acyl-CoA + Malonyl-CoA <=> Very-long-chain 3-oxoacyl-CoA + CO2 + CoA (R10825, EC 2.3.1.199). Catalysed by elongation of very long chain fatty acids protein 6: ELOVL6, ELOVL3; elongation of very long chain fatty acids protein 2: ELOVL2 (139602352); elongation of very long chain fatty acids protein 5: ELOVL5 (139597336); elongation of very long chain fatty acids protein 1: ELOVL1 (139594416); elongation of very long chain fatty acids protein 4: 139585352, ELOVL4 (139598165); elongation of very long chain fatty acids protein 7: ELOVL7 (139589184).
* Acetoacetyl-CoA <=> Acetoacetate. Succinyl-CoA + Acetoacetate <=> Succinate + Acetoacetyl-CoA (R00410, EC 2.8.3.5). Catalysed by 3-oxoacid CoA-transferase: OXCT1 (139589254).
* Acetoacetyl-CoA <=> Acetoacetate. ATP + Acetoacetate + CoA <=> AMP + Diphosphate + Acetoacetyl-CoA (R01357, EC 6.2.1.16). Catalysed by acetoacetyl-CoA synthetase: AACS (139598500).
* Cholesterol <=> Cholesterol sulfate. Cholesterol + Sulfate <=> Cholesterol sulfate + H2O (R08941, EC 3.1.6.2). Catalysed by steryl-sulfatase: STS (139591683).
* Cholesterol <=> Cholesterol sulfate. Cholesterol + 3'-Phosphoadenylyl sulfate <=> Cholesterol sulfate + Adenosine 3',5'-bisphosphate (R08977, EC 2.8.2.2). Catalysed by alcohol sulfotransferase: 139587100.
* 3alpha,7alpha-Dihydroxy-5beta-cholestane <=> 3alpha,7alpha,12alpha-Trihydroxy-5beta-cholestane. 3alpha,7alpha-Dihydroxy-5beta-cholestane + [Reduced NADPH---hemoprotein reductase] + Oxygen <=> 3alpha,7alpha,12alpha-Trihydroxy-5beta-cholestane + [Oxidized NADPH---hemoprotein reductase] + H2O (R07204, EC 1.14.14.139). Catalysed by sterol 12-alpha-hydroxylase: CYP8B1.
* Episterol <=> 5,7,24(28)-Ergostatrienol. Episterol + 2 Ferrocytochrome b5 + Oxygen + 2 H+ <=> 5,7,24(28)-Ergostatrienol + 2 Ferricytochrome b5 + 2 H2O (R07505). Catalysed by Delta7-sterol 5-desaturase: SC5D.
* 24-Methylenecholesterol <=> 24-epi-Campesterol. 24-Methylenecholesterol + NADPH + H+ <=> 24-epi-Campesterol + NADP+ (R11096, EC 1.3.1.-). Catalysed by Delta24-sterol reductase: DHCR24.
* beta-Alanine <=> beta-Alanyl-L-lysine. ATP + L-Lysine + beta-Alanine <=> ADP + Orthophosphate + beta-Alanyl-L-lysine (R00910, EC 6.3.2.11). Catalysed by carnosine synthase: CARNS1 (139590539).
* beta-Alanine <=> Carnosine. ATP + L-Histidine + beta-Alanine <=> ADP + Orthophosphate + Carnosine (R01164, EC 6.3.2.11). Catalysed by carnosine synthase: CARNS1.
* Carnosine <=> beta-Alanyl-N(pi)-methyl-L-histidine. S-Adenosyl-L-methionine + Carnosine <=> S-Adenosyl-L-homocysteine + beta-Alanyl-N(pi)-methyl-L-histidine (R02144, EC 2.1.1.22). Catalysed by carnosine N-methyltransferase: CARNMT1 (139600438); carnosine N-methyltransferase: 139593916.
* beta-Alanine <=> Carnosine. Carnosine + H2O <=> beta-Alanine + L-Histidine (R01166, EC 3.4.13.18, 3.4.13.20). Catalysed by beta-Ala-His dipeptidase: CNDP1 (139600631); cytosolic nonspecific dipeptidase: CNDP2 (139604979).
* beta-Alanine + N(pi)-Methyl-L-histidine <=> beta-Alanyl-N(pi)-methyl-L-histidine. ATP + N(pi)-Methyl-L-histidine + beta-Alanine <=> ADP + Orthophosphate + beta-Alanyl-N(pi)-methyl-L-histidine (R03286, EC 6.3.2.11). Catalysed by carnosine synthase: CARNS1.
* beta-Alanine + N(pi)-Methyl-L-histidine <=> beta-Alanyl-N(pi)-methyl-L-histidine. beta-Alanyl-N(pi)-methyl-L-histidine + H2O <=> beta-Alanine + N(pi)-Methyl-L-histidine (R03288, EC 3.4.13.20). Catalysed by beta-Ala-His dipeptidase: CNDP1.
* 3-Oxopropanoate <=> beta-Alanine. beta-Alanine + 2-Oxoglutarate <=> 3-Oxopropanoate + L-Glutamate (R00908, EC 2.6.1.19). Catalysed by 4-aminobutyrate aminotransferase / (S)-3-amino-2-methylpropionate transaminase: ABAT.
* Propanoyl-CoA <=> (S)-Methylmalonyl-CoA. (S)-Methylmalonyl-CoA <=> Propanoyl-CoA + CO2 (R00923, EC 4.1.1.-). Catalysed by ethylmalonyl-CoA/methylmalonyl-CoA decarboxylase: ECHDC1 (139594806).
* Methylmalonate <=> (R)-Methylmalonyl-CoA. Methylmalonate + CoA + ATP <=> (R)-Methylmalonyl-CoA + AMP + Diphosphate (R03383, EC 6.2.1.-). Catalysed by malonyl-CoA/methylmalonyl-CoA synthetase: ACSF3 (139596504).
* Propanoyl-CoA <=> 2-Methylacetoacetyl-CoA. Propanoyl-CoA + Acetyl-CoA <=> CoA + 2-Methylacetoacetyl-CoA (R00927, EC 2.3.1.16). Catalysed by acetyl-CoA acyltransferase 2: ACAA2; acetyl-CoA acyltransferase: HADHB; acetyl-CoA acyltransferase 1: ACAA1.
* Propanoyl-CoA <=> Enzyme N6-(S-propyldihydrolipoyl)lysine. Propanoyl-CoA + Enzyme N6-(dihydrolipoyl)lysine <=> CoA + Enzyme N6-(S-propyldihydrolipoyl)lysine (R10998, EC 2.3.1.168). Catalysed by 2-oxoisovalerate dehydrogenase E2 component (dihydrolipoyl transacylase): DBT.
* L-Glutamate <=> L-Glutamine. L-Glutamine + H2O <=> L-Glutamate + Ammonia (R00256, EC 3.5.1.2, 6.3.5.5). Catalysed by glutaminase: GLS (139593535); carbamoyl-phosphate synthase / aspartate carbamoyltransferase / dihydroorotase: CAD.
* 2-Oxoglutaramate <=> 2-Oxoglutarate. 2-Oxoglutaramate + H2O <=> 2-Oxoglutarate + Ammonia (R00269, EC 3.5.1.3). Catalysed by omega-amidase: NIT2 (139593017).
* L-Glutamate <=> (S)-1-Pyrroline-5-carboxylate. (S)-1-Pyrroline-5-carboxylate + NAD+ + 2 H2O <=> L-Glutamate + NADH + H+ (R00707, EC 1.2.1.88). Catalysed by 1-pyrroline-5-carboxylate dehydrogenase: ALDH4A1.
* 2-Oxoglutarate <=> L-Glutamate. L-Glutamate + NAD+ + H2O <=> 2-Oxoglutarate + Ammonia + NADH + H+ (R00243, EC 1.4.1.3). Catalysed by glutamate dehydrogenase (NAD(P)+): GLUD1.
* Glycine + 2-Oxoglutarate <=> Glyoxylate + L-Glutamate. Glycine + H2O + Oxygen <=> Glyoxylate + Ammonia + Hydrogen peroxide (R00366, EC 1.4.3.3). Catalysed by D-amino-acid oxidase: DAO (139598617).
* Glyoxylate <=> Glycolate. Glycolate + NADP+ <=> Glyoxylate + NADPH + H+ (R00465, EC 1.1.1.79). Catalysed by glyoxylate/hydroxypyruvate reductase: GRHPR.
* Glyoxylate <=> (4R)-4-Hydroxy-2-oxoglutarate. (4R)-4-Hydroxy-2-oxoglutarate <=> Pyruvate + Glyoxylate (R00471, EC 4.1.3.16). Catalysed by 4-hydroxy-2-oxoglutarate aldolase: HOGA1 (139599202).
* (4R)-4-Hydroxy-2-oxoglutarate <=> L-erythro-4-Hydroxyglutamate. L-erythro-4-Hydroxyglutamate + 2-Oxoglutarate <=> (4R)-4-Hydroxy-2-oxoglutarate + L-Glutamate (R05052, EC 2.6.1.1). Catalysed by aspartate aminotransferase, cytoplasmic: GOT1; aspartate aminotransferase, mitochondrial: GOT2.
* L-erythro-4-Hydroxyglutamate <=> L-1-Pyrroline-3-hydroxy-5-carboxylate. L-1-Pyrroline-3-hydroxy-5-carboxylate + NAD+ + 2 H2O <=> L-erythro-4-Hydroxyglutamate + NADH + H+ (R04444, EC 1.2.1.88). Catalysed by 1-pyrroline-5-carboxylate dehydrogenase: ALDH4A1.
* L-erythro-4-Hydroxyglutamate <=> L-1-Pyrroline-3-hydroxy-5-carboxylate. L-1-Pyrroline-3-hydroxy-5-carboxylate + NADP+ + 2 H2O <=> L-erythro-4-Hydroxyglutamate + NADPH + H+ (R04445, EC 1.2.1.88). Catalysed by 1-pyrroline-5-carboxylate dehydrogenase: ALDH4A1.
* L-erythro-4-Hydroxyglutamate <=> L-4-Hydroxyglutamate semialdehyde. L-erythro-4-Hydroxyglutamate + NADH + H+ <=> L-4-Hydroxyglutamate semialdehyde + NAD+ + H2O (R05051, EC 1.2.1.88). Catalysed by 1-pyrroline-5-carboxylate dehydrogenase: ALDH4A1.
* L-Serine + Glyoxylate <=> Glycine + Hydroxypyruvate. L-Serine + Pyruvate <=> Hydroxypyruvate + L-Alanine (R00585, EC 2.6.1.51). Catalysed by alanine-glyoxylate transaminase / serine-glyoxylate transaminase / serine-pyruvate transaminase: AGXT.
* Pyridoxine <=> Pyridoxine phosphate. ATP + Pyridoxine <=> ADP + Pyridoxine phosphate (R01909, EC 2.7.1.35). Catalysed by pyridoxine kinase: PDXK (139591551).
* Pyridoxine <=> Pyridoxine phosphate. Pyridoxine + Orthophosphate <=> Pyridoxine phosphate + H2O (R01911, EC 3.1.3.74). Catalysed by pyridoxal phosphatase: PDXP (139587998); pyridoxal phosphate phosphatase PHOSPHO2: PHOSPHO2 (139593704).
* Hydroxypyruvate <=> 2-Hydroxy-3-oxopropanoate (R01394, EC 5.3.1.22). Catalysed by hydroxypyruvate isomerase: HYI (139594419).
* Glycine <=> L-2-Amino-3-oxobutanoic acid. Acetyl-CoA + Glycine <=> CoA + L-2-Amino-3-oxobutanoic acid (R00371, EC 2.3.1.29). Catalysed by glycine C-acetyltransferase: GCAT (139588005).
* Glycine <=> L-Threonine. L-Threonine <=> Glycine + Acetaldehyde (R00751, EC 4.1.2.48). Catalysed by threonine aldolase: 139601968.
* L-Threonine <=> L-2-Amino-3-oxobutanoic acid. L-Threonine + NAD+ <=> L-2-Amino-3-oxobutanoic acid + NADH + H+ (R01465, EC 1.1.1.103). Catalysed by threonine 3-dehydrogenase: 139599940.
* L-Aspartate <=> N-Acetyl-L-aspartate. Acetyl-CoA + L-Aspartate <=> CoA + N-Acetyl-L-aspartate (R00487, EC 2.3.1.17). Catalysed by aspartate N-acetyltransferase: ASPNAT (139599677).
* L-Aspartate <=> N-Acetyl-L-aspartate. N-Acetyl-L-aspartate + H2O <=> Acetate + L-Aspartate (R00488, EC 3.5.1.15). Catalysed by aspartoacylase: ASPA (139599930).
* D-Aspartate <=> Oxaloacetate. D-Aspartate + H2O + Oxygen <=> Oxaloacetate + Ammonia + Hydrogen peroxide (R00359, EC 1.4.3.1). Catalysed by D-aspartate oxidase: DDO (139595424).
* Acetate <=> Acetyl-CoA. Acetyl-CoA + H2O <=> CoA + Acetate (R00227, EC 3.1.2.1). Catalysed by acetyl-CoA hydrolase: ACOT12 (139604083).
* Acetate <=> Acetyl adenylate. ATP + Acetate <=> Diphosphate + Acetyl adenylate (R00316, EC 6.2.1.1). Catalysed by acetyl-CoA synthetase: ACSS1, 139589933, ACSS2.
* Acetyl adenylate <=> Acetyl-CoA. Acetyl adenylate + CoA <=> AMP + Acetyl-CoA (R00236, EC 6.2.1.1). Catalysed by acetyl-CoA synthetase: ACSS1, 139589933, ACSS2.
* Acetaldehyde <=> Acetate. Acetaldehyde + NAD+ + H2O <=> Acetate + NADH + H+ (R00710, EC 1.2.1.3). Catalysed by aldehyde dehydrogenase (NAD+): ALDH16A1, ALDH2, 139599889, 139599890; aldehyde dehydrogenase family 9 member A1: ALDH9A1; aldehyde dehydrogenase family 7 member A1: ALDH7A1.
* Pyruvate <=> (R)-Lactate. (R)-Lactate + 2 Ferricytochrome c <=> Pyruvate + 2 Ferrocytochrome c + 2 H+ (R00197, EC 1.1.2.4). Catalysed by D-lactate dehydrogenase (cytochrome): LDHD (139596141).
* Acetyl phosphate <=> Acetate. Acetyl phosphate + H2O <=> Acetate + Orthophosphate (R00317, EC 3.6.1.7). Catalysed by acylphosphatase: ACYP1 (139589919), ACYP2 (139601707).
* Pyruvate <=> Acetyl-CoA. Pyruvate + CoA + NAD+ <=> Acetyl-CoA + CO2 + NADH + H+ (R00209, EC 1.2.1.104). Catalysed by pyruvate dehydrogenase E1 component subunit alpha: PDHA1 (139591632); pyruvate dehydrogenase E1 component subunit beta: PDHB (139595808); dihydrolipoyl dehydrogenase: DLD; pyruvate dehydrogenase E2 component (dihydrolipoyllysine-residue acetyltransferase): DLAT (139601053).
* Pyruvate <=> (S)-Lactate. (S)-Lactate + NAD+ <=> Pyruvate + NADH + H+ (R00703, EC 1.1.1.27). Catalysed by L-lactate dehydrogenase: LDHB (139587894), 139590321.
* Pyruvate <=> L-Cysteine. L-Cysteine + H2O <=> Hydrogen sulfide + Pyruvate + Ammonia (R00782, EC 4.4.1.1, 4.4.1.13). Catalysed by kynurenine---oxoglutarate transaminase / cysteine-S-conjugate beta-lyase / glutamine---phenylpyruvate transaminase: KYAT3, KYAT1; cystathionine gamma-lyase: 139594606.
* L-Cystine <=> Thiocysteine. L-Cystine + H2O <=> Pyruvate + Ammonia + Thiocysteine (R02408, EC 4.4.1.1, 4.4.1.13). Catalysed by kynurenine---oxoglutarate transaminase / cysteine-S-conjugate beta-lyase / glutamine---phenylpyruvate transaminase: KYAT3, KYAT1; cystathionine gamma-lyase: 139594606.
* L-Cysteate <=> 3-Sulfopyruvate. L-Cysteate + 2-Oxoglutarate <=> 3-Sulfopyruvate + L-Glutamate (R02433, EC 2.6.1.1). Catalysed by aspartate aminotransferase, cytoplasmic: GOT1; aspartate aminotransferase, mitochondrial: GOT2.
* Pyruvate <=> Mercaptopyruvate. Mercaptopyruvate + Thioredoxin <=> Hydrogen sulfide + Pyruvate + Thioredoxin disulfide (R03105, EC 2.8.1.2). Catalysed by thiosulfate/3-mercaptopyruvate sulfurtransferase: MPST (139587982), TST (139587983).
* Mercaptopyruvate <=> L-Cysteine. L-Cysteine + 2-Oxoglutarate <=> Mercaptopyruvate + L-Glutamate (R00895, EC 2.6.1.3). Catalysed by cysteine transaminase: CISD1 (139595447).
* 3-Sulfinylpyruvate <=> 3-Sulfino-L-alanine. 3-Sulfino-L-alanine + 2-Oxoglutarate <=> 3-Sulfinylpyruvate + L-Glutamate (R02619, EC 2.6.1.1). Catalysed by aspartate aminotransferase, cytoplasmic: GOT1; aspartate aminotransferase, mitochondrial: GOT2.
* 3-Sulfino-L-alanine <=> L-Cysteine. L-Cysteine + Oxygen <=> 3-Sulfino-L-alanine (R00893, EC 1.13.11.20). Catalysed by cysteine dioxygenase: CDO1 (139588781).
* L-Cysteine + [Enzyme]-cysteine <=> [Enzyme]-S-sulfanylcysteine. [Enzyme]-cysteine + L-Cysteine <=> [Enzyme]-S-sulfanylcysteine + L-Alanine (R07460, EC 2.8.1.7). Catalysed by cysteine desulfurase: NFS1 (139604296).
* 3-Sulfino-L-alanine <=> Hypotaurine. 3-Sulfino-L-alanine <=> Hypotaurine + CO2 (R02466, EC 4.1.1.15). Catalysed by glutamate decarboxylase: GAD2, GAD1.
* Taurine <=> L-Cysteate. L-Cysteate <=> Taurine + CO2 (R01682, EC 4.1.1.15). Catalysed by glutamate decarboxylase: GAD2, GAD1.
* Mercaptopyruvate <=> L-Cysteine. L-Cysteine + 2-Oxoglutarate <=> Mercaptopyruvate + Glutamate (R00896, EC 2.6.1.1). Catalysed by aspartate aminotransferase, cytoplasmic: GOT1; aspartate aminotransferase, mitochondrial: GOT2.
* Phosphoenolpyruvate <=> Pyruvate. Nucleoside triphosphate + Pyruvate <=> NDP + Phosphoenolpyruvate (R02320, EC 2.7.1.40). Catalysed by pyruvate kinase: PKM.
* Oxaloacetate <=> L-Aspartate. L-Aspartate + H2O + Oxygen <=> Oxaloacetate + Ammonia + Hydrogen peroxide (R00357, EC 1.4.3.2). Catalysed by L-amino-acid oxidase: IL4I1.
* 2-Oxoglutarate <=> Succinyl-CoA. 2-Oxoglutarate + CoA + NAD+ <=> Succinyl-CoA + CO2 + NADH + H+ (R08549, EC 1.2.1.105). Catalysed by 2-oxoglutarate dehydrogenase E1 component: OGDH, OGDHL; dihydrolipoyl dehydrogenase: DLD; 2-oxoglutarate dehydrogenase E2 component (dihydrolipoamide succinyltransferase): DLST.
* D-Glutamate <=> D-Glutamine. D-Glutamine + H2O <=> D-Glutamate + Ammonia (R01579, EC 3.5.1.2). Catalysed by glutaminase: GLS.
* D-Glutamate <=> 5-Oxo-D-proline. D-Glutamate <=> 5-Oxo-D-proline + H2O (R01583, EC 4.2.1.48). Catalysed by D-glutamate cyclase: DGLUCY (139589836).
* trans,trans-Farnesyl diphosphate <=> Squalene. 2 trans,trans-Farnesyl diphosphate + NADPH + H+ <=> Squalene + 2 Diphosphate + NADP+ (R06223, EC 2.5.1.21). Catalysed by farnesyl-diphosphate farnesyltransferase: FDFT1.
* Lanosterol <=> 4,4-Dimethyl-5alpha-cholesta-8,14,24-trien-3beta-ol. Lanosterol + 6 Reduced ferredoxin + 6 H+ + 3 Oxygen <=> 4,4-Dimethyl-5alpha-cholesta-8,14,24-trien-3beta-ol + Formate + 6 Oxidized ferredoxin + 4 H2O (R12323, EC 1.14.15.36). Catalysed by sterol 14alpha-demethylase: CYP51A1.
* Zymosterol <=> 5alpha-Cholesta-7,24-dien-3beta-ol (R04804, EC 5.3.3.5). Catalysed by cholestenol Delta-isomerase: 139587155.
* Desmosterol <=> Cholesterol. Cholesterol + NADP+ <=> Desmosterol + H+ + NADPH (R01457, EC 1.3.1.72). Catalysed by Delta24-sterol reductase: DHCR24.
* 7-Dehydrodesmosterol <=> 7-Dehydrocholesterol. 7-Dehydrodesmosterol + NADPH + H+ <=> 7-Dehydrocholesterol + NADP+ (R07507, EC 1.3.1.72). Catalysed by Delta24-sterol reductase: DHCR24.
* Lathosterol <=> 5alpha-Cholesta-7,24-dien-3beta-ol. Lathosterol + NADP+ <=> 5alpha-Cholesta-7,24-dien-3beta-ol + NADPH + H+ (R05703, EC 1.3.1.72). Catalysed by Delta24-sterol reductase: DHCR24.
* 2-Methylpropanoyl-CoA <=> 2-Methylprop-2-enoyl-CoA. 2-Methylpropanoyl-CoA + Acceptor <=> 2-Methylprop-2-enoyl-CoA + Reduced acceptor (R02661, EC 1.3.8.1, 1.3.8.5, 1.3.8.7, 1.3.99.-). Catalysed by butyryl-CoA dehydrogenase: ACADS; acyl-CoA dehydrogenase: ACADM; short-chain 2-methylacyl-CoA dehydrogenase: ACADSB; isobutyryl-CoA dehydrogenase: ACAD8 (139601042).
* 2-Methylprop-2-enoyl-CoA <=> (S)-3-Hydroxyisobutyryl-CoA. 2-Methylprop-2-enoyl-CoA + H2O <=> (S)-3-Hydroxyisobutyryl-CoA (R04224, EC 4.2.1.17). Catalysed by enoyl-CoA hydratase: ECHS1; enoyl-CoA hydratase / 3-hydroxyacyl-CoA dehydrogenase / 3,2-trans-enoyl-CoA isomerase: EHHADH; enoyl-CoA hydratase / long-chain 3-hydroxyacyl-CoA dehydrogenase: HADHA.
* (S)-3-Hydroxyisobutyryl-CoA <=> (S)-3-Hydroxyisobutyrate. (S)-3-Hydroxyisobutyryl-CoA + H2O <=> CoA + (S)-3-Hydroxyisobutyrate (R05064, EC 3.1.2.4). Catalysed by 3-hydroxyisobutyryl-CoA hydrolase: HIBCH.
* (S)-3-Hydroxyisobutyrate <=> (S)-Methylmalonate semialdehyde. (S)-3-Hydroxyisobutyrate + NAD+ <=> (S)-Methylmalonate semialdehyde + NADH + H+ (R05066, EC 1.1.1.31). Catalysed by 3-hydroxyisobutyrate dehydrogenase: HIBADH (139591084).
* (S)-Methylmalonate semialdehyde <=> Propanoyl-CoA. (S)-Methylmalonate semialdehyde + CoA + NAD+ <=> Propanoyl-CoA + CO2 + NADH + H+ (R00935, EC 1.2.1.27). Catalysed by malonate-semialdehyde dehydrogenase (acetylating) / methylmalonate-semialdehyde dehydrogenase: ALDH6A1.
* (S)-Methylmalonate semialdehyde <=> Methylmalonate. (S)-Methylmalonate semialdehyde + NAD+ + H2O <=> Methylmalonate + NADH + H+ (R03869, EC 1.2.1.3). Catalysed by aldehyde dehydrogenase (NAD+): ALDH16A1, ALDH2, 139599889, 139599890; aldehyde dehydrogenase family 9 member A1: ALDH9A1; aldehyde dehydrogenase family 7 member A1: ALDH7A1.
* (S)-Methylmalonate semialdehyde <=> Methylmalonate. Methylmalonate + Hydrogen peroxide <=> (S)-Methylmalonate semialdehyde + Oxygen + H2O (R03871, EC 1.2.3.1). Catalysed by aldehyde oxidase: AOX1.
* (S)-Methylmalonate semialdehyde <=> L-3-Aminoisobutanoate. L-3-Aminoisobutanoate + 2-Oxoglutarate <=> (S)-Methylmalonate semialdehyde + L-Glutamate (R04188, EC 2.6.1.22). Catalysed by 4-aminobutyrate aminotransferase / (S)-3-amino-2-methylpropionate transaminase: ABAT.
* 2-Methylpropanoyl-CoA <=> [Dihydrolipoyllysine-residue (2-methylpropanoyl)transferase] S-(2-methylpropanoyl)dihydrolipoyllysine. 2-Methylpropanoyl-CoA + Enzyme N6-(dihydrolipoyl)lysine <=> CoA + [Dihydrolipoyllysine-residue (2-methylpropanoyl)transferase] S-(2-methylpropanoyl)dihydrolipoyllysine (R02662, EC 2.3.1.168). Catalysed by 2-oxoisovalerate dehydrogenase E2 component (dihydrolipoyl transacylase): DBT.
* (9Z,12Z,15Z)-Octadecatrienoic acid <=> Phosphatidylcholine. Phosphatidylcholine + H2O <=> 1-Acyl-sn-glycero-3-phosphocholine + (9Z,12Z,15Z)-Octadecatrienoic acid (R07859, EC 3.1.1.4). Catalysed by secretory phospholipase A2: PLA2G12A (139592214), 139593197, PLA2G12B (139595401), PLA2G10 (139598189), PLA2G1B (139598756), PLA2G3 (139598901), PROCA1 (139600062), 139600566, 139600695, 139600696; phospholipase B1, membrane-associated: PLB1 (139590394); cytosolic phospholipase A2: 139590129, PLA2G4F (139590133); calcium-independent phospholipase A2: PLA2G6 (139588016).
* Phosphatidylcholine <=> Phosphatidate. Phosphatidylcholine + H2O <=> Phosphatidate + Choline (R01310, EC 3.1.4.4). Catalysed by phospholipase D1/2: PLD1 (139595109); phospholipase D3/4: PLD3 (139585798), PLD4 (139589714).
* Phosphatidylcholine <=> Phosphatidylserine. Phosphatidylcholine + L-Serine <=> Phosphatidylserine + Choline (R07377). Catalysed by phosphatidylserine synthase 1: PTDSS1 (139587334).
* L-Phenylalanine <=> Phenylpyruvate. L-Phenylalanine + H2O + Oxygen <=> Phenylpyruvate + Ammonia + Hydrogen peroxide (R00689, EC 1.4.3.2). Catalysed by L-amino-acid oxidase: IL4I1.
* 3-Fumarylpyruvate <=> Fumarate + Pyruvate. 3-Fumarylpyruvate + H2O <=> Fumarate + Pyruvate (R01085, EC 3.7.1.5). Catalysed by acylpyruvate hydrolase: FAHD1 (139598450).
* Gentisate aldehyde <=> 2,5-Dihydroxybenzoate. 2,5-Dihydroxybenzoate + Hydrogen peroxide <=> Gentisate aldehyde + Oxygen + H2O (R02657, EC 1.2.3.1). Catalysed by aldehyde oxidase: AOX1.
* L-Phenylalanine <=> Phenethylamine. L-Phenylalanine <=> Phenethylamine + CO2 (R00699, EC 4.1.1.28). Catalysed by aromatic-L-amino-acid/L-tryptophan decarboxylase: DDC.
* L-Phenylalanine <=> L-Tyrosine. Tetrahydrobiopterin + L-Phenylalanine + Oxygen <=> Dihydrobiopterin + L-Tyrosine + H2O (R01795, EC 1.14.16.1). Catalysed by phenylalanine-4-hydroxylase: PAH (139587792).
* L-Tyrosine + 3,4-Dihydroxy-L-phenylalanine <=> Dopaquinone. 3,4-Dihydroxy-L-phenylalanine + L-Tyrosine + Oxygen <=> Dopaquinone + 3,4-Dihydroxy-L-phenylalanine + H2O (R02078, EC 1.14.18.1). Catalysed by tyrosinase: TYR.
* Mandelonitrile <=> Prunasin. Prunasin + H2O <=> Mandelonitrile + D-Glucose (R02558, EC 3.2.1.21). Catalysed by beta-glucosidase: 139602934.
* Prunasin <=> Amygdalin. Prunasin + D-Glucose <=> Amygdalin + H2O (R02985, EC 3.2.1.21). Catalysed by beta-glucosidase: 139602934.
* Quercetin <=> Isoquercitrin. Isoquercitrin + H2O <=> Quercetin + beta-D-Glucose (R13065, EC 3.2.1.21). Catalysed by beta-glucosidase: 139602934.
* 4-Coumaryl alcohol <=> p-Hydroxyphenyl lignin (R04007, EC 1.11.1.7). Catalysed by peroxiredoxin 6: PRDX6 (139594116).
* Coniferyl alcohol <=> Guaiacyl lignin (R02596, EC 1.11.1.7). Catalysed by peroxiredoxin 6: PRDX6.
* Sinapyl alcohol <=> Syringyl lignin (R03919, EC 1.11.1.7). Catalysed by peroxiredoxin 6: PRDX6.
* cis-Aconitate <=> Itaconate. cis-Aconitate <=> Itaconate + CO2 (R02243, EC 4.1.1.6). Catalysed by aconitate decarboxylase: ACOD1 (139591863), 139597111.
* Citrate <=> beta-Citryl-L-glutamate. ATP + Citrate + L-Glutamate <=> ADP + Orthophosphate + beta-Citryl-L-glutamate (R10677, EC 6.3.1.17). Catalysed by beta-citrylglutamate/N-acetylaspartylglutamate synthase: RIMKLB (139592772).
* 3-Phospho-D-glyceroyl phosphate <=> 2,3-Bisphospho-D-glycerate (R01662, EC 5.4.2.4). Catalysed by bisphosphoglycerate/phosphoglycerate mutase: BPGM.
* 2,3-Bisphospho-D-glycerate <=> 3-Phospho-D-glycerate. 2,3-Bisphospho-D-glycerate + Protein histidine <=> 3-Phospho-D-glycerate + Protein N(tau)-phospho-L-histidine (R01516, EC 5.4.2.11). Catalysed by bisphosphoglycerate/phosphoglycerate mutase: BPGM.
* 2,3-Bisphospho-D-glycerate <=> 2-Phospho-D-glycerate. 2,3-Bisphospho-D-glycerate + H2O <=> 2-Phospho-D-glycerate + Orthophosphate (R09532, EC 3.1.3.80). Catalysed by multiple inositol-polyphosphate phosphatase / 2,3-bisphosphoglycerate 3-phosphatase: MINPP1 (139595437).
* D-Ribulose 5-phosphate <=> D-Ribulose. ATP + D-Ribulose <=> ADP + D-Ribulose 5-phosphate (R01526, EC 2.7.1.47). Catalysed by D-ribulokinase: FGGY (139594558).
* GTP <=> GMP. GTP + H2O <=> GMP + Diphosphate (R00426, EC 3.6.1.9). Catalysed by ectonucleotide pyrophosphatase/phosphodiesterase family member 1/3: ENPP1, ENPP3.
* GMP <=> GDP. GDP + H2O <=> GMP + Orthophosphate (R00328, EC 3.6.1.6). Catalysed by ectonucleoside triphosphate diphosphohydrolase 5/6: ENTPD6 (139586386), ENTPD5 (139589938); soluble calcium-activated nucleotidase 1: CANT1 (139602006); ectonucleoside triphosphate diphosphohydrolase 4: ENTPD4 (139603858).
* Guanosine 3'-diphosphate 5'-triphosphate <=> Guanosine 3',5'-bis(diphosphate). Guanosine 3'-diphosphate 5'-triphosphate + H2O <=> Guanosine 3',5'-bis(diphosphate) + Orthophosphate (R03409, EC 3.6.1.11). Catalysed by exopolyphosphatase: PRUNE1 (139585077).
* Guanosine 3',5'-bis(diphosphate) <=> GDP. Guanosine 3',5'-bis(diphosphate) + H2O <=> GDP + Diphosphate (R00336, EC 3.1.7.2). Catalysed by guanosine-3',5'-bis(diphosphate) 3'-pyrophosphohydrolase: HDDC3 (139596657).
* GDP <=> GTP. GTP + Pyruvate <=> GDP + Phosphoenolpyruvate (R00430, EC 2.7.1.40). Catalysed by pyruvate kinase: PKM.
* GTP <=> 3',5'-Cyclic GMP. GTP <=> 3',5'-Cyclic GMP + Diphosphate (R00434, EC 4.6.1.1, 4.6.1.2). Catalysed by adenylate cyclase 1: ADCY1 (139591315); adenylate cyclase 2: ADCY2 (139603710); adenylate cyclase 3: ADCY3 (139586705); adenylate cyclase 5: ADCY5 (139593854); adenylate cyclase 6: ADCY6 (139604791); adenylate cyclase 7: ADCY7 (139596263); adenylate cyclase 8: ADCY8 (139587460); adenylate cyclase 9: ADCY9 (139598263); guanylate cyclase soluble subunit alpha: GUCY1A1 (139592289), GUCY1A2 (139593335); guanylate cyclase soluble subunit beta: GUCY1B1 (139592290), 139594890; heat-stable enterotoxin receptor: GUCY2C (139588676); guanylate cyclase 2D/E: GUCY2D (139586521); guanylate cyclase 2F: GUCY2F (139593171); atrial natriuretic peptide receptor 1: NPR1 (139585067); atrial natriuretic peptide receptor 2: NPR2 (139589311), 139589379.
* 3',5'-Cyclic GMP <=> GMP. 3',5'-Cyclic GMP + H2O <=> GMP (R01234, EC 3.1.4.17, 3.1.4.35). Catalysed by cGMP-inhibited 3',5'-cyclic phosphodiesterase B: PDE3B (139590355); dual 3',5'-cyclic-AMP and -GMP phosphodiesterase 11: PDE11A (139593649); calcium/calmodulin-dependent 3',5'-cyclic nucleotide phosphodiesterase: PDE1C (139591311), PDE1A (139593629); rod cGMP-specific 3',5'-cyclic phosphodiesterase subunit beta: PDE6B (139589478); cone cGMP-specific 3',5'-cyclic phosphodiesterase subunit alpha': PDE6C (139595329); retinal rod rhodopsin-sensitive cGMP 3',5'-cyclic phosphodiesterase subunit delta: PDE6D (139595021); retinal rod rhodopsin-sensitive cGMP 3',5'-cyclic phosphodiesterase subunit gamma: PDE6G (139601980); retinal cone rhodopsin-sensitive cGMP 3',5'-cyclic phosphodiesterase subunit gamma: PDE6H (139588153); high affinity cGMP-specific 3',5'-cyclic phosphodiesterase 9: PDE9A (139591538); cGMP-specific 3',5'-cyclic phosphodiesterase: PDE5A (139602434); cGMP-dependent 3',5'-cyclic phosphodiesterase: PDE2A (139593035); cAMP and cAMP-inhibited cGMP 3',5'-cyclic phosphodiesterase 10: PDE10A (139591710); cGMP-inhibited 3',5'-cyclic phosphodiesterase A: PDE3A (139587673).
* Guanine <=> GMP. GMP + Diphosphate <=> Guanine + 5-Phospho-alpha-D-ribose 1-diphosphate (R01229, EC 2.4.2.8). Catalysed by hypoxanthine phosphoribosyltransferase: 139596580, HPRT1 (139597232).
* Xanthine <=> Xanthosine 5'-phosphate. Xanthosine 5'-phosphate + Diphosphate <=> Xanthine + 5-Phospho-alpha-D-ribose 1-diphosphate (R02142, EC 2.4.2.8). Catalysed by hypoxanthine phosphoribosyltransferase: 139596580, HPRT1.
* Xanthosine 5'-phosphate <=> Xanthosine. Xanthosine 5'-phosphate + H2O <=> Xanthosine + Orthophosphate (R02719, EC 3.1.3.5). Catalysed by 5'-nucleotidase: 139585182, 139590291, NT5C1B, NT5M, NT5C2, NT5C, NT5C1A; 5'-nucleotidase: NT5E.
* Xanthosine <=> Xanthine. Xanthosine + Orthophosphate <=> Xanthine + alpha-D-Ribose 1-phosphate (R02297, EC 2.4.2.1). Catalysed by purine-nucleoside phosphorylase: PNP, 139596123.
* 1,7-Dimethylxanthine <=> 1,7-Dimethyluric acid. 1,7-Dimethylxanthine + Oxygen + H2O <=> 1,7-Dimethyluric acid + Hydrogen peroxide (R07977, EC 1.17.3.2). Catalysed by xanthine dehydrogenase/oxidase: XDH.
* dGTP <=> dGMP. dGTP + H2O <=> dGMP + Diphosphate (R01855, EC 3.6.1.-). Catalysed by XTP/dITP diphosphohydrolase: ITPA (139594114).
* Deoxyguanosine <=> dGMP. ATP + Deoxyguanosine <=> ADP + dGMP (R01967, EC 2.7.1.113). Catalysed by deoxycitidine/deoxyadenosine/deoxyguanosine kinase: DCK (139592586), 139597710.
* Deoxyguanosine <=> dGMP. dGMP + H2O <=> Deoxyguanosine + Orthophosphate (R01968, EC 3.1.3.5, 3.1.3.89). Catalysed by 5'-nucleotidase: 139585182, 139590291, NT5C1B, NT5M, NT5C2, NT5C, NT5C1A; 5'-deoxynucleotidase: HDDC2 (139594872); 5'-nucleotidase: NT5E.
* Deoxyguanosine <=> Guanine. Deoxyguanosine + Orthophosphate <=> Guanine + 2-Deoxy-D-ribose 1-phosphate (R01969, EC 2.4.2.1). Catalysed by purine-nucleoside phosphorylase: PNP, 139596123.
* Dihydrofolate <=> Folate. Dihydrofolate + NAD+ <=> Folate + NADH + H+ (R02235, EC 1.5.1.3). Catalysed by dihydrofolate reductase: DHFR.
* Folate <=> Tetrahydrofolate. Tetrahydrofolate + 2 NAD+ <=> Folate + 2 NADH + 2 H+ (R00937, EC 1.5.1.3). Catalysed by dihydrofolate reductase: DHFR.
* Tetrahydrofolate <=> 10-Formyltetrahydrofolate. 10-Formyltetrahydrofolate + NADP+ + H2O <=> Tetrahydrofolate + CO2 + NADPH + H+ (R00941, EC 1.5.1.6). Catalysed by formyltetrahydrofolate dehydrogenase: ALDH1L2 (139587934).
* 5,10-Methylenetetrahydrofolate <=> 5-Methyltetrahydrofolate. 5-Methyltetrahydrofolate + NADP+ <=> 5,10-Methylenetetrahydrofolate + NADPH + H+ (R01224, EC 1.5.1.53). Catalysed by methylenetetrahydrofolate reductase (NADPH): MTHFR (139600792).
* Folinic acid <=> 5,10-Methenyltetrahydrofolate. ATP + Folinic acid + H+ <=> ADP + Orthophosphate + 5,10-Methenyltetrahydrofolate (R02301, EC 6.3.3.2). Catalysed by 5-formyltetrahydrofolate cyclo-ligase: MTHFS (139596801).
* Tetrahydrofolate <=> 10-Formyltetrahydrofolate. L-Methionyl-tRNA + 10-Formyltetrahydrofolate <=> Tetrahydrofolate + N-Formylmethionyl-tRNA (R03940, EC 2.1.2.9). Catalysed by methionyl-tRNA formyltransferase: MTFMT (139596729).
